Pathway: Degradation of aromatic compounds - Pseudomonas monsensis
KEGG pathway pmoe01220
Organism: Pseudomonas monsensis (Prokaryotes > Bacteria > other Gammaproteobacteria > Pseudomonas)
Genes are placed on KEGG's reference pathway by orthology. The organism may not use every step.
Class: Pathway map

Reactions:
4-Hydroxy-2-oxopentanoate => Pyruvate + Acetaldehyde. Acetaldehyde + Pyruvate <=> 4-Hydroxy-2-oxopentanoate (R00750, EC 4.1.3.39). Catalysed by 4-hydroxy 2-oxovalerate aldolase: HV782_017100.
5-Carboxymethyl-2-hydroxymuconate <=> 5-Carboxy-2-oxohept-3-enedioate (R04379, EC 5.3.3.10). Catalysed by 5-carboxymethyl-2-hydroxymuconate isomerase: HV782_007890.
2-Oxo-2,3-dihydrofuran-5-acetate => 3-Oxoadipate. 2-Oxo-2,3-dihydrofuran-5-acetate + H2O <=> 3-Oxoadipate (R02991, EC 3.1.1.24). Catalysed by 3-oxoadipate enol-lactonase: pcaD (HV782_007415).
3,4-Dihydroxybenzoate => 3-Carboxy-cis,cis-muconate. 3,4-Dihydroxybenzoate + Oxygen <=> 3-Carboxy-cis,cis-muconate (R01631, EC 1.13.11.3). Catalysed by protocatechuate 3,4-dioxygenase, alpha subunit: pcaG (HV782_007400); protocatechuate 3,4-dioxygenase, beta subunit: pcaH (HV782_007395).
3-Carboxy-cis,cis-muconate => 2-Carboxy-2,5-dihydro-5-oxofuran-2-acetate. 2-Carboxy-2,5-dihydro-5-oxofuran-2-acetate <=> 3-Carboxy-cis,cis-muconate (R03307, EC 5.5.1.2). Catalysed by 3-carboxy-cis,cis-muconate cycloisomerase: HV782_007410.
2-Carboxy-2,5-dihydro-5-oxofuran-2-acetate => 2-Oxo-2,3-dihydrofuran-5-acetate. 2-Carboxy-2,5-dihydro-5-oxofuran-2-acetate <=> 2-Oxo-2,3-dihydrofuran-5-acetate + CO2 (R03470, EC 4.1.1.44). Catalysed by 4-carboxymuconolactone decarboxylase: HV782_005215, pcaC (HV782_007420), HV782_012885.
4-Hydroxybenzoate => 3,4-Dihydroxybenzoate. 4-Hydroxybenzoate + Oxygen + NADPH + H+ <=> 3,4-Dihydroxybenzoate + NADP+ + H2O (R01298, EC 1.14.13.2). Catalysed by p-hydroxybenzoate 3-monooxygenase: pobA (HV782_022900).
Phenol => 4-Hydroxybenzoate. 4-Hydroxybenzoate <=> Phenol + CO2 (R01238, EC 4.1.1.61). Catalysed by flavin prenyltransferase: HV782_011860, ubiX (HV782_025720).
epsilon-Caprolactone => 6-Hydroxyhexanoic acid. epsilon-Caprolactone + H2O <=> 6-Hydroxyhexanoic acid (R03751, EC 3.1.1.83). Catalysed by epsilon-lactone hydrolase: HV782_014655.
(4R,7R)-4-Isopropenyl-7-methyl-2-oxo-oxepanone => (3R)-6-Hydroxy-3-isopropenyl-heptanoate. (4R,7R)-4-Isopropenyl-7-methyl-2-oxo-oxepanone + H2O <=> (3R)-6-Hydroxy-3-isopropenyl-heptanoate (R06390, EC 3.1.1.83). Catalysed by epsilon-lactone hydrolase: HV782_014655.
1-Hydroxymethylnaphthalene => 1-Naphthaldehyde. 1-Hydroxymethylnaphthalene + NAD+ <=> 1-Naphthaldehyde + NADH + H+ (R06917, EC 1.1.1.1). Catalysed by S-(hydroxymethyl)glutathione dehydrogenase / alcohol dehydrogenase: HV782_006695; alcohol dehydrogenase, propanol-preferring: HV782_014615; alcohol dehydrogenase: yiaY (HV782_007575).
(2-Naphthyl)methanol => 2-Naphthaldehyde. (2-Naphthyl)methanol + NAD+ <=> 2-Naphthaldehyde + NADH + H+ (R06927, EC 1.1.1.1). Catalysed by S-(hydroxymethyl)glutathione dehydrogenase / alcohol dehydrogenase: HV782_006695; alcohol dehydrogenase, propanol-preferring: HV782_014615; alcohol dehydrogenase: yiaY.
